Pathway: Metabolic pathways - Williamsoniiplasma somnilux (part 1 of 2)
KEGG pathway esx01100
Organism: Williamsoniiplasma somnilux (Prokaryotes > Bacteria > Mycoplasmatota > Williamsoniiplasma)
The steps and any description are KEGG's general ones. This genome's genes are matched to them by orthology.
Class: Pathway map

Glycolysis (Embden-Meyerhof pathway), glucose => pyruvate (module M00001, complete in this genome):
1) alpha-D-Glucose <=> alpha-D-Glucose 6-phosphate. ATP + alpha-D-Glucose <=> ADP + alpha-D-Glucose 6-phosphate (R01786, EC 2.7.1.2). Catalysed by glucokinase: glk (ESOMN_v1c03640).
2) alpha-D-Glucose 6-phosphate <=> D-Fructose 6-phosphate (R13199, EC 5.3.1.9). Catalysed by glucose-6-phosphate isomerase: pgi (ESOMN_v1c02580).
3) D-Fructose 6-phosphate <=> D-Fructose 1,6-bisphosphate. ATP + D-Fructose 6-phosphate <=> ADP + D-Fructose 1,6-bisphosphate (R00756, EC 2.7.1.11). Catalysed by 6-phosphofructokinase 1: pfkA (ESOMN_v1c05570).
4) D-Fructose 1,6-bisphosphate <=> Glycerone phosphate + D-Glyceraldehyde 3-phosphate (R01068, EC 4.1.2.13). Catalysed by fructose-bisphosphate aldolase, class II: fbaA (ESOMN_v1c00940).
5) Glycerone phosphate <=> D-Glyceraldehyde 3-phosphate. D-Glyceraldehyde 3-phosphate <=> Glycerone phosphate (R01015, EC 5.3.1.1). Catalysed by triosephosphate isomerase (TIM): tpiA (ESOMN_v1c05750).
6) D-Glyceraldehyde 3-phosphate <=> 3-Phospho-D-glyceroyl phosphate. D-Glyceraldehyde 3-phosphate + Orthophosphate + NAD+ <=> 3-Phospho-D-glyceroyl phosphate + NADH + H+ (R01061, EC 1.2.1.12). Catalysed by glyceraldehyde 3-phosphate dehydrogenase (phosphorylating): gap (ESOMN_v1c01970).
7) 3-Phospho-D-glyceroyl phosphate <=> 3-Phospho-D-glycerate. ATP + 3-Phospho-D-glycerate <=> ADP + 3-Phospho-D-glyceroyl phosphate (R01512, EC 2.7.2.3). Catalysed by phosphoglycerate kinase: pgk (ESOMN_v1c01980).
8) 3-Phospho-D-glycerate <=> 2-Phospho-D-glycerate. 2-Phospho-D-glycerate <=> 3-Phospho-D-glycerate (R01518, EC 5.4.2.12). Catalysed by 2,3-bisphosphoglycerate-independent phosphoglycerate mutase: gpm (ESOMN_v1c05730).
9) 2-Phospho-D-glycerate <=> Phosphoenolpyruvate. 2-Phospho-D-glycerate <=> Phosphoenolpyruvate + H2O (R00658, EC 4.2.1.11). Catalysed by enolase 1/2/3: eno (ESOMN_v1c05610).
10) Phosphoenolpyruvate <=> Pyruvate. ATP + Pyruvate <=> ADP + Phosphoenolpyruvate (R00200, EC 2.7.1.40). Catalysed by pyruvate kinase: pyk (ESOMN_v1c05560).

Coenzyme A biosynthesis, pantothenate => CoA (module M00120, complete in this genome):
1) Pantothenate <=> D-4'-Phosphopantothenate. ATP + Pantothenate <=> ADP + D-4'-Phosphopantothenate (R03018, EC 2.7.1.33). Catalysed by type III pantothenate kinase: coaX (ESOMN_v1c05430).
2) D-4'-Phosphopantothenate <=> (R)-4'-Phosphopantothenoyl-L-cysteine. CTP + D-4'-Phosphopantothenate + L-Cysteine <=> CMP + Diphosphate + (R)-4'-Phosphopantothenoyl-L-cysteine (R04231, EC 6.3.2.5). Catalysed by phosphopantothenoylcysteine decarboxylase / phosphopantothenate---cysteine ligase: dfp (ESOMN_v1c05540).
3) (R)-4'-Phosphopantothenoyl-L-cysteine <=> Pantetheine 4'-phosphate. (R)-4'-Phosphopantothenoyl-L-cysteine <=> Pantetheine 4'-phosphate + CO2 (R03269, EC 4.1.1.36). Catalysed by phosphopantothenoylcysteine decarboxylase / phosphopantothenate---cysteine ligase: dfp.
4) Pantetheine 4'-phosphate <=> Dephospho-CoA. ATP + Pantetheine 4'-phosphate <=> Diphosphate + Dephospho-CoA (R03035, EC 2.7.7.3). Catalysed by pantetheine-phosphate adenylyltransferase: coaD (ESOMN_v1c05420).
5) Dephospho-CoA <=> CoA. ATP + Dephospho-CoA <=> ADP + CoA (R00130, EC 2.7.1.24). Catalysed by dephospho-CoA kinase: coaE (ESOMN_v1c03800).

Phosphate acetyltransferase-acetate kinase pathway, acetyl-CoA => acetate (module M00579, complete in this genome):
1) Acetyl-CoA <=> Acetyl phosphate. Acetyl-CoA + Orthophosphate <=> CoA + Acetyl phosphate (R00230, EC 2.3.1.8). Catalysed by phosphate acetyltransferase: eutD (ESOMN_v1c05470).
2) Acetyl phosphate <=> Acetate. ATP + Acetate <=> ADP + Acetyl phosphate (R00315, EC 2.7.2.1). Catalysed by acetate kinase: ackA (ESOMN_v1c05460).

Reductive pentose phosphate cycle (Calvin cycle) (module M00165, partly present):
1) CO2 + D-Ribulose 1,5-bisphosphate <=> 3-Phospho-D-glycerate. Reaction R00024. No gene is listed for this step.
2) 3-Phospho-D-glycerate <=> 3-Phospho-D-glyceroyl phosphate. Reaction R01512 (pgk), as in step 7 of module M00001.
3) 3-Phospho-D-glyceroyl phosphate <=> D-Glyceraldehyde 3-phosphate. Reaction R01061 (gap), as in step 6 of module M00001.
4) D-Glyceraldehyde 3-phosphate <=> Glycerone phosphate. Reaction R01015 (tpiA), as in step 5 of module M00001.
5) D-Glyceraldehyde 3-phosphate + Glycerone phosphate <=> D-Fructose 1,6-bisphosphate. Reaction R01068 (fbaA), as in step 4 of module M00001.
6) D-Fructose 1,6-bisphosphate <=> D-Fructose 6-phosphate. Reaction R00762. No gene is listed for this step.
7) D-Fructose 6-phosphate + D-Glyceraldehyde 3-phosphate <=> D-Erythrose 4-phosphate + D-Xylulose 5-phosphate (R01067, EC 2.2.1.1). Catalysed by transketolase: tkt (ESOMN_v1c03660).
8) D-Erythrose 4-phosphate + Glycerone phosphate <=> Sedoheptulose 1,7-bisphosphate. Sedoheptulose 1,7-bisphosphate <=> Glycerone phosphate + D-Erythrose 4-phosphate (R01829, EC 4.1.2.13). Catalysed by fructose-bisphosphate aldolase, class II: fbaA.
9) From the product of step 7: D-Erythrose 4-phosphate + D-Fructose 6-phosphate <=> Sedoheptulose 7-phosphate + D-Glyceraldehyde 3-phosphate. Reaction R08575. No gene is listed for this step.
10) From the product of step 8: Sedoheptulose 1,7-bisphosphate <=> Sedoheptulose 7-phosphate. Reaction R01845. No gene is listed for this step.
11) Sedoheptulose 7-phosphate + D-Glyceraldehyde 3-phosphate <=> D-Ribose 5-phosphate + D-Xylulose 5-phosphate (R01641, EC 2.2.1.1). Catalysed by transketolase: tkt.
12) D-Ribose 5-phosphate <=> D-Ribulose 5-phosphate (R01056, EC 5.3.1.6). Catalysed by ribose 5-phosphate isomerase B: rpiB (ESOMN_v1c06750).
13) From the product of step 11: D-Xylulose 5-phosphate <=> D-Ribulose 5-phosphate. D-Ribulose 5-phosphate <=> D-Xylulose 5-phosphate (R01529, EC 5.1.3.1). Catalysed by ribulose-phosphate 3-epimerase: rpe (ESOMN_v1c00600), rpe (ESOMN_v1c02170).
14) D-Ribulose 5-phosphate <=> D-Ribulose 1,5-bisphosphate. Reaction R01523. No gene is listed for this step.

Tetrahydrofolate biosynthesis, GTP => THF (module M00126, partly present):
1) GTP <=> Formamidopyrimidine nucleoside triphosphate. GTP + H2O <=> Formamidopyrimidine nucleoside triphosphate (R00428, EC 3.5.4.16). Catalysed by GTP cyclohydrolase I: ESOMN_v1c04030.
2) Formamidopyrimidine nucleoside triphosphate <=> 2,5-Diaminopyrimidine nucleoside triphosphate. Formamidopyrimidine nucleoside triphosphate + H2O <=> 2,5-Diaminopyrimidine nucleoside triphosphate + Formate (R05046, EC 3.5.4.16). Catalysed by GTP cyclohydrolase I: ESOMN_v1c04030.
3) 2,5-Diaminopyrimidine nucleoside triphosphate <=> 2,5-Diamino-6-(5'-triphosphoryl-3',4'-trihydroxy-2'-oxopentyl)-amino-4-oxopyrimidine (R05048, EC 3.5.4.16). Catalysed by GTP cyclohydrolase I: ESOMN_v1c04030.
4) 2,5-Diamino-6-(5'-triphosphoryl-3',4'-trihydroxy-2'-oxopentyl)-amino-4-oxopyrimidine <=> 7,8-Dihydroneopterin 3'-triphosphate. 7,8-Dihydroneopterin 3'-triphosphate + H2O <=> 2,5-Diamino-6-(5'-triphosphoryl-3',4'-trihydroxy-2'-oxopentyl)-amino-4-oxopyrimidine (R04639, EC 3.5.4.16). Catalysed by GTP cyclohydrolase I: ESOMN_v1c04030.
5) 7,8-Dihydroneopterin 3'-triphosphate <=> Dihydroneopterin phosphate. Reaction R04638. No gene is listed for this step.
6) Dihydroneopterin phosphate <=> 7,8-Dihydroneopterin. Reaction R04621. No gene is listed for this step.
7) 7,8-Dihydroneopterin <=> 6-(Hydroxymethyl)-7,8-dihydropterin. Reaction R03504. No gene is listed for this step.
8) 6-(Hydroxymethyl)-7,8-dihydropterin <=> 6-Hydroxymethyl-7,8-dihydropterin diphosphate. Reaction R03503. No gene is listed for this step.
9) From the product of step 7: 6-(Hydroxymethyl)-7,8-dihydropterin <=> Dihydropteroate. Reaction R03066. No gene is listed for this step.
10) From the product of step 8: 6-Hydroxymethyl-7,8-dihydropterin diphosphate <=> Dihydropteroate. Reaction R03067. No gene is listed for this step.
11) Dihydropteroate <=> Dihydrofolate. ATP + Dihydropteroate + L-Glutamate <=> ADP + Orthophosphate + Dihydrofolate (R02237, EC 6.3.2.12, 6.3.2.17). Catalysed by dihydrofolate synthase / folylpolyglutamate synthase: folC (ESOMN_v1c06510).
12) Dihydrofolate <=> Tetrahydrofolate. Tetrahydrofolate + NAD+ <=> Dihydrofolate + NADH + H+ (R00936, EC 1.5.1.3). Catalysed by dihydrofolate reductase: dfrA (ESOMN_v1c02970). Alternatively: Tetrahydrofolate + NADP+ <=> Dihydrofolate + NADPH + H+ (R00939, EC 1.5.1.3). Catalysed by dihydrofolate reductase: dfrA.

Guanine ribonucleotide biosynthesis, IMP => GDP,GTP (module M00050, partly present):
1) IMP <=> Xanthosine 5'-phosphate. IMP + NAD+ + H2O <=> Xanthosine 5'-phosphate + NADH + H+ (R01130, EC 1.1.1.205). Catalysed by IMP dehydrogenase: guaB (ESOMN_v1c00960).
2) Xanthosine 5'-phosphate <=> GMP. ATP + Xanthosine 5'-phosphate + Ammonia <=> AMP + Diphosphate + GMP (R01230, EC 6.3.5.2). Catalysed by GMP synthase (glutamine-hydrolysing): guaA (ESOMN_v1c00950). Alternatively: ATP + Xanthosine 5'-phosphate + L-Glutamine + H2O <=> AMP + Diphosphate + GMP + L-Glutamate (R01231, EC 6.3.5.2). Catalysed by GMP synthase (glutamine-hydrolysing): guaA.
3) GMP <=> GDP. ATP + GMP <=> ADP + GDP (R00332, EC 2.7.4.8). Catalysed by guanylate kinase: gmk (ESOMN_v1c02110).
4) GDP <=> GTP. Reaction R00330. No gene is listed for this step.

Deoxyribonucleotide biosynthesis, ADP/GDP/CDP/UDP => dATP/dGTP/dCTP/dUTP (module M00053, partly present):
1) ADP <=> dADP. dADP + Thioredoxin disulfide + H2O <=> Thioredoxin + ADP (R02017, EC 1.17.4.1). Catalysed by ribonucleoside-diphosphate reductase alpha chain: nrdA (ESOMN_v1c00810), nrdE (ESOMN_v1c05020); ribonucleoside-diphosphate reductase beta chain: nrdF (ESOMN_v1c05040).
2) dADP <=> dATP. Reaction R01137. No gene is listed for this step.
3) New starting compound: GDP <=> dGDP. dGDP + Thioredoxin disulfide + H2O <=> GDP + Thioredoxin (R02019, EC 1.17.4.1). Catalysed by ribonucleoside-diphosphate reductase alpha chain: nrdA, nrdE; ribonucleoside-diphosphate reductase beta chain: nrdF.
4) dGDP <=> dGTP. Reaction R01857. No gene is listed for this step.
5) New starting compound: CDP <=> dCDP. dCDP + Thioredoxin disulfide + H2O <=> Thioredoxin + CDP (R02024, EC 1.17.4.1). Catalysed by ribonucleoside-diphosphate reductase alpha chain: nrdA, nrdE; ribonucleoside-diphosphate reductase beta chain: nrdF.
6) dCDP <=> dCTP. Reaction R02326. No gene is listed for this step.
7) New starting compound: UDP <=> dUDP. dUDP + Thioredoxin disulfide + H2O <=> Thioredoxin + UDP (R02018, EC 1.17.4.1). Catalysed by ribonucleoside-diphosphate reductase alpha chain: nrdA, nrdE; ribonucleoside-diphosphate reductase beta chain: nrdF.
8) dUDP <=> dUTP. Reaction R02331. No gene is listed for this step.

Adenine ribonucleotide biosynthesis, IMP => ADP,ATP (module M00049, partly present):
1) IMP <=> N6-(1,2-Dicarboxyethyl)-AMP. GTP + IMP + L-Aspartate <=> GDP + Orthophosphate + N6-(1,2-Dicarboxyethyl)-AMP (R01135, EC 6.3.4.4). Catalysed by adenylosuccinate synthase: purA (ESOMN_v1c00670).
2) N6-(1,2-Dicarboxyethyl)-AMP <=> AMP. N6-(1,2-Dicarboxyethyl)-AMP <=> Fumarate + AMP (R01083, EC 4.3.2.2). Catalysed by adenylosuccinate lyase: purB (ESOMN_v1c00680).
3) AMP <=> ADP. ATP + AMP <=> 2 ADP (R00127, EC 2.7.4.3). Catalysed by adenylate kinase: adk (ESOMN_v1c01530).
4) ADP <=> ATP. Reaction R00331. No gene is listed for this step.

Pyrimidine ribonucleotide biosynthesis, UMP => UDP/UTP,CDP/CTP (module M00052, partly present):
1) UMP <=> UDP. ATP + UMP <=> ADP + UDP (R00158, EC 2.7.4.22). Catalysed by uridylate kinase: pyrH (ESOMN_v1c04790).
2) UDP <=> UTP. Reaction R00156. No gene is listed for this step.
3) UTP <=> CTP. ATP + UTP + Ammonia <=> ADP + Orthophosphate + CTP (R00571, EC 6.3.4.2). Catalysed by CTP synthase: pyrG (ESOMN_v1c00910). Alternatively: ATP + UTP + L-Glutamine + H2O <=> ADP + Orthophosphate + CTP + L-Glutamate (R00573, EC 6.3.4.2). Catalysed by CTP synthase: pyrG.
4) CTP <=> CDP. Reaction R00570. No gene is listed for this step.

C1-unit interconversion, prokaryotes (module M00140, partly present):
1) Tetrahydrofolate <=> 5,10-Methylenetetrahydrofolate. 5,10-Methylenetetrahydrofolate + Glycine + H2O <=> Tetrahydrofolate + L-Serine (R00945, EC 2.1.2.1). Catalysed by glycine hydroxymethyltransferase: glyA (ESOMN_v1c06740).
2) 5,10-Methylenetetrahydrofolate <=> 5,10-Methenyltetrahydrofolate. 5,10-Methylenetetrahydrofolate + NADP+ <=> 5,10-Methenyltetrahydrofolate + NADPH (R01220, EC 1.5.1.5). Catalysed by methylenetetrahydrofolate dehydrogenase (NADP+) / methenyltetrahydrofolate cyclohydrolase: folD (ESOMN_v1c06080).
3) 5,10-Methenyltetrahydrofolate <=> 10-Formyltetrahydrofolate. 5,10-Methenyltetrahydrofolate + H2O <=> 10-Formyltetrahydrofolate + H+ (R01655, EC 3.5.4.9). Catalysed by methylenetetrahydrofolate dehydrogenase (NADP+) / methenyltetrahydrofolate cyclohydrolase: folD.
4) 10-Formyltetrahydrofolate <=> Tetrahydrofolate. Reaction R00943. No gene is listed for this step.

Pyrimidine deoxyribonucleotide biosynthesis, UDP => dTTP (module M00938, partly present):
1) UDP <=> dUDP. Reaction R02018 (nrdA, nrdE, nrdF), as in step 7 of module M00053.
2) dUDP <=> dUTP. Reaction R02331. No gene is listed for this step.
3) dUTP <=> dUMP. Reaction R02100. No gene is listed for this step.
4) dUMP <=> dTMP. dUMP + 5,10-Methylenetetrahydrofolate <=> Dihydrofolate + dTMP (R02101, EC 2.1.1.45). Catalysed by thymidylate synthase: thyA (ESOMN_v1c02960).
5) dTMP <=> dTDP. ATP + dTMP <=> ADP + dTDP (R02094, EC 2.7.4.9). Catalysed by dTMP kinase: tmk (ESOMN_v1c07220).
6) dTDP <=> dTTP. Reaction R02093. No gene is listed for this step.

Methionine degradation (module M00035, partly present):
1) L-Methionine <=> S-Adenosyl-L-methionine. Orthophosphate + Diphosphate + S-Adenosyl-L-methionine <=> ATP + L-Methionine + H2O (R00177, EC 2.5.1.6). Catalysed by S-adenosylmethionine synthetase: metK (ESOMN_v1c02360).
2) S-Adenosyl-L-methionine <=> S-Adenosyl-L-homocysteine. S-Adenosyl-L-methionine + DNA cytosine <=> S-Adenosyl-L-homocysteine + 5-Methylcytosine in DNA (R04858, EC 2.1.1.37). Catalysed by DNA (cytosine-5)-methyltransferase 1: dcm (ESOMN_v1c03360).
3) S-Adenosyl-L-homocysteine <=> L-Homocysteine. Reaction R00192. No gene is listed for this step.
4) L-Serine + L-Homocysteine <=> L-Cystathionine. Reaction R01290. No gene is listed for this step.

Further reactions:
  5'-Methylthioadenosine <=> 5-Methylthio-D-ribose. 5'-Methylthioadenosine + H2O <=> Adenine + 5-Methylthio-D-ribose (R01401, EC 3.2.2.9). Catalysed by adenosylhomocysteine nucleosidase: mtn (ESOMN_v1c03320).
  1-(5'-Phosphoribosyl)-5-amino-4-(N-succinocarboxamide)-imidazole <=> 1-(5'-Phosphoribosyl)-5-amino-4-imidazolecarboxamide. 1-(5'-Phosphoribosyl)-5-amino-4-(N-succinocarboxamide)-imidazole <=> Fumarate + 1-(5'-Phosphoribosyl)-5-amino-4-imidazolecarboxamide (R04559, EC 4.3.2.2). Catalysed by adenylosuccinate lyase: purB.
  alpha-D-Glucose 6-phosphate <=> beta-D-Glucose 6-phosphate (R02739, EC 5.3.1.9). Catalysed by glucose-6-phosphate isomerase: pgi.
  L-Glutamate <=> L-Glutamyl-tRNA(Glu). tRNA(Glu) + L-Glutamate + ATP <=> L-Glutamyl-tRNA(Glu) + Diphosphate + AMP (R05578, EC 6.1.1.24). Catalysed by nondiscriminating glutamyl-tRNA synthetase: gltX (ESOMN_v1c00880).
  Glycine <=> Ammonia. Glycine + Tetrahydrofolate + NAD+ <=> 5,10-Methylenetetrahydrofolate + Ammonia + CO2 + NADH + H+ (R01221, EC 1.4.1.27). Catalysed by dihydrolipoyl dehydrogenase: pdhD (ESOMN_v1c05480).
  Uridine <=> alpha-D-Ribose 1-phosphate. Uridine + Orthophosphate <=> Uracil + alpha-D-Ribose 1-phosphate (R01876, EC 2.4.2.2). Catalysed by pyrimidine-nucleoside phosphorylase: deoA (ESOMN_v1c00240).
  Guanosine <=> alpha-D-Ribose 1-phosphate. Guanosine + Orthophosphate <=> Guanine + alpha-D-Ribose 1-phosphate (R02147, EC 2.4.2.1). Catalysed by purine-nucleoside phosphorylase: deoD (ESOMN_v1c00270).
  5-Amino-6-(5'-phospho-D-ribitylamino)uracil <=> 5-Amino-6-(1-D-ribitylamino)uracil. 5-Amino-6-(5'-phospho-D-ribitylamino)uracil + H2O <=> 5-Amino-6-(1-D-ribitylamino)uracil + Orthophosphate (R07280, EC 3.1.3.104). Catalysed by 5-amino-6-(5-phospho-D-ribitylamino)uracil phosphatase: yitU (ESOMN_v1c01230).
  Riboflavin <=> FMN. ATP + Riboflavin <=> ADP + FMN (R00549, EC 2.7.1.26). Catalysed by riboflavin kinase / FMN adenylyltransferase: ribC (ESOMN_v1c03180), ribC_ribF (ESOMN_v1c03730).
  FMN <=> FAD. ATP + FMN <=> Diphosphate + FAD (R00161, EC 2.7.7.2). Catalysed by riboflavin kinase / FMN adenylyltransferase: ribC, ribC_ribF.
  Adenylyl-[sulfur-carrier protein] <=> Thiocarboxy-[sulfur-carrier protein]. [Enzyme]-S-sulfanylcysteine + Adenylyl-[sulfur-carrier protein] + Reduced acceptor <=> AMP + Thiocarboxy-[sulfur-carrier protein] + [Enzyme]-cysteine + Acceptor (R07461, EC 2.8.1.4). Catalysed by tRNA uracil 4-sulfurtransferase: thiI (ESOMN_v1c01910).
  N-Succinyl-LL-2,6-diaminoheptanedioate <=> LL-2,6-Diaminoheptanedioate. N-Succinyl-LL-2,6-diaminoheptanedioate + H2O <=> Succinate + LL-2,6-Diaminoheptanedioate (R02734, EC 3.5.1.18). Catalysed by succinyl-diaminopimelate desuccinylase: ESOMN_v1c03400, ESOMN_v1c04900.
  L-Cystathionine <=> L-Homocysteine. L-Cystathionine + H2O <=> L-Homocysteine + Ammonia + Pyruvate (R01286, EC 4.4.1.13). Catalysed by cysteine-S-conjugate beta-lyase: patB (ESOMN_v1c03260).
  Cob(II)yrinate a,c diamide <=> Adenosyl cobyrinate a,c diamide. 2 ATP + 2 Cob(II)yrinate a,c diamide + [Reduced NADPH---hemoprotein reductase] <=> 2 Triphosphate + 2 Adenosyl cobyrinate a,c diamide + [Oxidized NADPH---hemoprotein reductase] (R12184, EC 2.5.1.17). Catalysed by cob(I)alamin adenosyltransferase: cobA (ESOMN_v1c00520).
  Nicotinate D-ribonucleotide <=> Deamino-NAD+. ATP + Nicotinate D-ribonucleotide <=> Diphosphate + Deamino-NAD+ (R03005, EC 2.7.7.18). Catalysed by nicotinate-nucleotide adenylyltransferase: nadD (ESOMN_v1c03310).
  Deamino-NAD+ <=> NAD+. ATP + Deamino-NAD+ + Ammonia <=> AMP + Diphosphate + NAD+ (R00189, EC 6.3.1.5). Catalysed by NAD+ synthase: nadE (ESOMN_v1c04310).
  Enzyme N6-(dihydrolipoyl)lysine <=> Enzyme N6-(lipoyl)lysine. Enzyme N6-(dihydrolipoyl)lysine + NAD+ <=> Enzyme N6-(lipoyl)lysine + NADH + H+ (R07618, EC 1.8.1.4). Catalysed by dihydrolipoyl dehydrogenase: pdhD.
  D-Fructose 6-phosphate <=> D-Mannose 6-phosphate. D-Mannose 6-phosphate <=> D-Fructose 6-phosphate (R00772, EC 5.3.1.8). Catalysed by mannose-6-phosphate isomerase: manA (ESOMN_v1c02390).
  D-Glyceraldehyde 3-phosphate <=> 3-Phospho-D-glycerate. D-Glyceraldehyde 3-phosphate + NADP+ + H2O <=> 3-Phospho-D-glycerate + NADPH + H+ (R01058, EC 1.2.1.9). Catalysed by glyceraldehyde-3-phosphate dehydrogenase (NADP+): gapN (ESOMN_v1c02620).
  Inosine <=> Hypoxanthine. Inosine + Orthophosphate <=> Hypoxanthine + alpha-D-Ribose 1-phosphate (R01863, EC 2.4.2.1). Catalysed by purine-nucleoside phosphorylase: deoD.
  Thiamin monophosphate <=> Thiamine. Thiamin monophosphate + H2O <=> Thiamine + Orthophosphate (R02135, EC 3.1.3.100). Catalysed by ribosome biogenesis GTPase / thiamine phosphate phosphatase: engC (ESOMN_v1c02160).
  S-Adenosyl-L-homocysteine <=> S-Ribosyl-L-homocysteine. S-Adenosyl-L-homocysteine + H2O <=> S-Ribosyl-L-homocysteine + Adenine (R00194, EC 3.2.2.9). Catalysed by adenosylhomocysteine nucleosidase: mtn.
  Carbamoyl phosphate <=> L-Citrulline. Carbamoyl phosphate + L-Ornithine <=> Orthophosphate + L-Citrulline (R01398, EC 2.1.3.3). Catalysed by ornithine carbamoyltransferase: arcB (ESOMN_v1c00770).
  Ascorbate <=> L-Ascorbate 6-phosphate. Protein N(pi)-phospho-L-histidine + Ascorbate <=> Protein histidine + L-Ascorbate 6-phosphate (R07671, EC 2.7.1.194). Catalysed by ascorbate PTS system EIIA or EIIAB component: sgaA (ESOMN_v1c00570); ascorbate PTS system EIIB component: sgaT (ESOMN_v1c00580), sgaB (ESOMN_v1c00590).
  (S)-1-Pyrroline-5-carboxylate <=> L-Proline. L-Proline + NADP+ <=> (S)-1-Pyrroline-5-carboxylate + NADPH + H+ (R01251, EC 1.5.1.2). Catalysed by pyrroline-5-carboxylate reductase: proC (ESOMN_v1c00390).
  Dihydrolipoylprotein <=> Lipoylprotein. Dihydrolipoylprotein + NAD+ <=> Lipoylprotein + NADH + H+ (R03815, EC 1.8.1.4). Catalysed by dihydrolipoyl dehydrogenase: pdhD.
  1-Acyl-sn-glycerol 3-phosphate <=> Phosphatidate. Phosphatidate + CoA <=> 1-Acyl-sn-glycerol 3-phosphate + Acyl-CoA (R02241, EC 2.3.1.51). Catalysed by 1-acyl-sn-glycerol-3-phosphate acyltransferase: plsC (ESOMN_v1c02980).
  (S)-1-Pyrroline-5-carboxylate <=> L-Proline. L-Proline + NAD+ <=> (S)-1-Pyrroline-5-carboxylate + NADH + H+ (R01248, EC 1.5.1.2). Catalysed by pyrroline-5-carboxylate reductase: proC.
  alpha-D-Glucose 6-phosphate <=> D-Glucose 1-phosphate. D-Glucose 1-phosphate <=> alpha-D-Glucose 6-phosphate (R00959, EC 5.4.2.2). Catalysed by phosphoglucomutase: manB (ESOMN_v1c00260).
  Phosphatidate <=> CDP-diacylglycerol. CTP + Phosphatidate <=> Diphosphate + CDP-diacylglycerol (R01799, EC 2.7.7.41). Catalysed by phosphatidate cytidylyltransferase: cdsA (ESOMN_v1c03020).
  D-Glucose 1-phosphate <=> D-Glucose 6-phosphate (R08639, EC 5.4.2.2). Catalysed by phosphoglucomutase: manB.
  D-Ribose 5-phosphate <=> 5-Phospho-alpha-D-ribose 1-diphosphate. ATP + D-Ribose 5-phosphate <=> AMP + 5-Phospho-alpha-D-ribose 1-diphosphate (R01049, EC 2.7.6.1). Catalysed by ribose-phosphate pyrophosphokinase: prsA (ESOMN_v1c00530).
  2-Oxoadipate <=> Glutaryl-CoA. 2-Oxoadipate + CoA + NAD+ <=> Glutaryl-CoA + CO2 + NADH + H+ (R01933, EC 1.2.1.-). Catalysed by dihydrolipoyl dehydrogenase: pdhD.
  Octanoic acid <=> [Lipoyl-carrier protein E2]-N6-octanoyl-L-lysine. ATP + Octanoic acid + Lipoyl-carrier protein E2 <=> [Lipoyl-carrier protein E2]-N6-octanoyl-L-lysine + AMP + Diphosphate (R12429, EC 6.3.1.20). Catalysed by lipoate---protein ligase: lplA (ESOMN_v1c05520).
  CoA <=> Acyl-carrier protein. CoA + Apo-[acyl-carrier protein] <=> Adenosine 3',5'-bisphosphate + Acyl-carrier protein (R01625, EC 2.7.8.7). Catalysed by holo-[acyl-carrier protein] synthase: acpS (ESOMN_v1c02950).
  Propanoyl-CoA <=> Propanoyl phosphate. Propanoyl-CoA + Orthophosphate <=> Propanoyl phosphate + CoA (R00921, EC 2.3.1.8). Catalysed by phosphate acetyltransferase: eutD.
  Glycine <=> L-2-Amino-3-oxobutanoic acid. Acetyl-CoA + Glycine <=> CoA + L-2-Amino-3-oxobutanoic acid (R00371, EC 2.3.1.29). Catalysed by glycine C-acetyltransferase: ESOMN_v1c06170.
  Ammonia <=> Carbamoyl phosphate. ATP + Ammonia + HCO3- <=> ADP + Carbamoyl phosphate + H2O (R00150, EC 2.7.2.2). Catalysed by carbamate kinase: arcC (ESOMN_v1c00790).
  Pyruvate <=> Acetyl-CoA. Pyruvate + CoA + NAD+ <=> Acetyl-CoA + CO2 + NADH + H+ (R00209, EC 1.2.1.104). Catalysed by pyruvate dehydrogenase E1 component subunit alpha: pdhA (ESOMN_v1c05510); pyruvate dehydrogenase E1 component subunit beta: pdhB (ESOMN_v1c05500); dihydrolipoyl dehydrogenase: pdhD; pyruvate dehydrogenase E2 component (dihydrolipoyllysine-residue acetyltransferase): pdhC (ESOMN_v1c05490).
  Pyruvate <=> (S)-Lactate. (S)-Lactate + NAD+ <=> Pyruvate + NADH + H+ (R00703, EC 1.1.1.27). Catalysed by L-lactate dehydrogenase: ldh (ESOMN_v1c03560).
  Pyruvate <=> L-Cysteine. L-Cysteine + H2O <=> Hydrogen sulfide + Pyruvate + Ammonia (R00782, EC 4.4.1.13). Catalysed by cysteine-S-conjugate beta-lyase: patB.
  L-Cystine <=> Thiocysteine. L-Cystine + H2O <=> Pyruvate + Ammonia + Thiocysteine (R02408, EC 4.4.1.13). Catalysed by cysteine-S-conjugate beta-lyase: patB.
  Phosphoenolpyruvate <=> Pyruvate. Nucleoside triphosphate + Pyruvate <=> NDP + Phosphoenolpyruvate (R02320, EC 2.7.1.40). Catalysed by pyruvate kinase: pyk.
